Arginine and proline metabolism in an organism or community that the file does not name
Subsystem of iECS88_1305 (pascalaldo/bigg_models_data), a genome-scale metabolic model of an organism or community that the file does not name. It holds 41 reactions and 39 genes.
The model file names no subsystems; reactions are grouped by the subsystem or pathway that their identifiers have in BiGG, VMH, KEGG or MetaCyc, so a group may be only a fragment of its pathway.

- N2-Acetyl-L-ornithine + H2O -> Acetate + Ornithine in the cytosol. acetylornithine deacetylase (EC 3.5.1.14, 3.5.1.16), encoded by ECS88_4412.
- Carbamoyl phosphate + Ornithine <-> L-Citrulline + H+ + Phosphate in the cytosol. ornithine carbamoyltransferase (EC 2.1.3.3), encoded by ECS88_4841.
- L-Aspartate + ATP + L-Citrulline -> AMP + N(omega)-(L-Arginino)succinate + H+ + Diphosphate in the cytosol. argininosuccinate synthase (EC 6.3.4.5), encoded by ECS88_3555.
- N(omega)-(L-Arginino)succinate <-> L-Arginine + Fumarate in the cytosol. argininosuccinate lyase (EC 4.3.2.1), encoded by ECS88_4415.
- L-Arginine + H+ -> Agmatine + CO2 in the cytosol. arginine decarboxylase (EC 4.1.1.19), encoded by ECS88_4619.
- Agmatine + H2O -> Putrescine + Urea in the cytosol. agmatinase (EC 3.5.3.11), encoded by ECS88_3219.
- 2-Oxoglutarate + Putrescine -> 4-Aminobutanal + L-Glutamate in the cytosol. Putrescine Transaminase (EC 2.6.1.29, 2.6.1.82), encoded by ECS88_3470.
- 4-Aminobutanal + H2O + NAD+ -> 4-Aminobutanoate + 2 H+ + NADH in the cytosol. Aminobutyraldehyde dehydrogenase (EC 1.2.1.-, 1.2.1.19, 1.2.1.3), encoded by ECS88_1538.
- 4-Aminobutanoate + 2-Oxoglutarate -> L-Glutamate + Succinic semialdehyde in the cytosol. 4-aminobutyrate transaminase (EC 2.6.1.19), encoded by ECS88_2926.
- Acetyl-CoA + L-Glutamate -> N-Acetyl-L-glutamate + CoA + H+ in the cytosol. N-acetylglutamate synthase (EC 2.3.1.1), encoded by ECS88_3113.
- N-Acetyl-L-glutamate + ATP -> N-Acetyl-L-glutamyl 5-phosphate + ADP in the cytosol. acetylglutamate kinase (EC 2.7.2.8), encoded by ECS88_4414.
- N-Acetyl-L-glutamate 5-semialdehyde + NADP+ + Phosphate <-> N-Acetyl-L-glutamyl 5-phosphate + H+ + NADPH in the cytosol. N-acetyl-g-glutamyl-phosphate reductase (EC 1.2.1.38), encoded by ECS88_4413.
- N2-Acetyl-L-ornithine + 2-Oxoglutarate <-> N-Acetyl-L-glutamate 5-semialdehyde + L-Glutamate in the cytosol. acetylornithine transaminase (EC 2.6.1.11), encoded by ECS88_1800 or ECS88_3750.
- N-Acetyl-L-glutamate 5-semialdehyde + H2O -> Acetate + L-Glutamate 5-semialdehyde in the cytosol. N-acetylornithine deacetylase, encoded by ECS88_4412.
- L-Glutamate 5-semialdehyde -> 1-Pyrroline-5-carboxylate + H2O + H+ in the cytosol. L-glutamate 5-semialdehyde dehydratase (spontaneous), spontaneous (no gene).
- 1-Pyrroline-5-carboxylate + 2 H2O + NAD+ -> L-Glutamate + H+ + NADH in the cytosol. 1-pyrroline-5-carboxylate dehydrogenase (EC 1.2.1.88, 1.5.1.12), encoded by ECS88_1030.
- ATP + L-Glutamate -> ADP + L-Glutamate 5-phosphate in the cytosol. glutamate 5-kinase (EC 2.7.2.11), encoded by ECS88_0277.
- L-Glutamate 5-phosphate + H+ + NADPH -> L-Glutamate 5-semialdehyde + NADP+ + Phosphate in the cytosol. glutamate-5-semialdehyde dehydrogenase (EC 1.2.1.41), encoded by ECS88_0278.
- 2-keto-4-methylthiobutyrate + L-Glutamate -> 2-Oxoglutarate + L-Methionine in the cytosol. 2 keto 4 methylthiobutyrate transamination (EC 2.6.1.5, 2.6.1.57), encoded by ECS88_4533.
- 2-Oxoglutarate + N2-Succinyl-L-ornithine -> L-Glutamate + N2-Succinyl-L-glutamate 5-semialdehyde in the cytosol. Succinylornithine transaminase (EC 2.6.1.81), encoded by ECS88_1800.
- H2O + NAD+ + N2-Succinyl-L-glutamate 5-semialdehyde -> 2 H+ + NADH + N2-Succinyl-L-glutamate in the cytosol. Succinylglutamic semialdehyde dehydrogenase (EC 1.2.1.71), encoded by ECS88_1798.
- H2O + N2-Succinyl-L-glutamate -> L-Glutamate + Succinate in the cytosol. Succinylglutamate desuccinylase (EC 3.5.1.96), encoded by ECS88_1796.
- 1-Pyrroline-5-carboxylate + 2 H+ + NADPH -> NADP+ + L-Proline in the cytosol. pyrroline-5-carboxylate reductase (EC 1.5.1.2), encoded by ECS88_0381.
- FAD + L-Proline -> 1-Pyrroline-5-carboxylate + FADH2 + H+ in the cytosol. Proline dehydrogenase (EC 1.5.-.-, 1.5.99.8), encoded by ECS88_1030.
- H+ + NADH + Succinic semialdehyde <-> gamma-hydroxybutyrate + NAD+ in the cytosol. gamma-hydroxybutyrate dehydrogenase (NADH) (EC 1.1.1.61), encoded by ECS88_4324.
- H2O + NAD+ + Succinic semialdehyde -> 2 H+ + NADH + Succinate in the cytosol. succinate-semialdehyde dehydrogenase (NAD) (EC 1.2.1.16, 1.2.1.24), encoded by ECS88_1602.
- H2O + NADP+ + Succinic semialdehyde -> 2 H+ + NADPH + Succinate in the cytosol. succinate-semialdehyde dehydrogenase (NADP) (EC 1.2.1.16, 1.2.1.79), encoded by ECS88_2925 or ECS88_1602.
- S-Adenosylmethioninamine + Putrescine -> 5-Methylthioadenosine + H+ + Spermidine in the cytosol. spermidine synthase (EC 2.5.1.16), encoded by ECS88_0130.
- 5-Methylthioadenosine + H2O -> 5-Methylthio-D-ribose + Adenine in the cytosol. methylthioadenosine nucleosidase (EC 3.2.2.16, 3.2.2.9), encoded by ECS88_0170.
- ATP + Reduced glutathione + Spermidine -> ADP + Glutathionylspermidine + H+ + Phosphate in the cytosol. Glutathionylspermidine synthetase (EC 6.3.1.8, 6.3.1.9), encoded by ECS88_3370.
- Glutathionylspermidine + H2O -> Reduced glutathione + Spermidine in the cytosol. Glutathionylspermidine amidase (EC 3.5.1.-, 3.5.1.78), encoded by ECS88_3370.
- Acetyl-CoA + Spermidine -> N1-Acetylspermidine + CoA + H+ in the cytosol. Spermidine acetyltransferase (EC 2.3.1.57), encoded by ECS88_1629.
- Acetyl-CoA + Spermidine -> CoA + H+ + N8-Acetylspermidine in the cytosol. Spermidine acetyltransferase (N8) (EC 2.3.1.57, 2.6.1.29), encoded by ECS88_1629.
- L-Arginine + Succinyl-CoA -> CoA + H+ + N2-Succinyl-L-arginine in the cytosol. Arginine succinyltransferase (EC 2.3.1.109), encoded by ECS88_1799.
- 2 H2O + 2 H+ + N2-Succinyl-L-arginine -> CO2 + 2 Ammonium + N2-Succinyl-L-ornithine in the cytosol. Succinylarginine dihydrolase (EC 3.5.3.23), encoded by ECS88_1797.
- H+ + Ornithine -> CO2 + Putrescine in the cytosol. Ornithine Decarboxylase (EC 4.1.1.17), encoded by ECS88_3248.
- S-Adenosyl-L-methionine + H+ -> S-Adenosylmethioninamine + CO2 in the cytosol. adenosylmethionine decarboxylase (EC 4.1.1.50), encoded by ECS88_0129.
- 1,5-Diaminopentane + S-Adenosylmethioninamine -> 5-Methylthioadenosine + H+ + N-3-aminopropyl-1,5-diaminopentane in the cytosol. aminopropylcadaverine synthase (EC 2.5.1, 2.5.1.16), encoded by ECS88_0130.
- H2O + L-Prolinylglycine -> Glycine + L-Proline in the cytosol. aminopeptidase (pro-gly), encoded by ECS88_4847 or ECS88_0272 or ECS88_2699 or ECS88_0960.
- L-Arginine + H+ -> Agmatine + CO2 in the periplasm. arginine decarboxylase (EC 4.1.1.19), encoded by ECS88_3221.
- 2 ATP + L-Glutamine + H2O + Bicarbonate -> 2 ADP + Carbamoyl phosphate + L-Glutamate + 2 H+ + Phosphate in the cytosol. carbamoyl-phosphate synthase (glutamine-hydrolysing) (EC 6.3.5.5), encoded by ECS88_0032 and ECS88_0033.

Genes: ECS88_2926, ECS88_1538, ECS88_4414, ECS88_3113, ECS88_4412, ECS88_1800, ECS88_3750, ECS88_0129, ECS88_3219, ECS88_4413, ECS88_4847, ECS88_0272, ECS88_2699, ECS88_0960, ECS88_0130, ECS88_4619, ECS88_3221, ECS88_4415, ECS88_3555, ECS88_1799, ECS88_0032, ECS88_0033, ECS88_0278, ECS88_4324, ECS88_0277, ECS88_3370, ECS88_0170, ECS88_4841, ECS88_3248, ECS88_1030, ECS88_0381, ECS88_3470, ECS88_1797, ECS88_1796, ECS88_1798, ECS88_1629, ECS88_1602, ECS88_2925, ECS88_4533